# Biosynthesis of secondary metabolites - Megasphaera hexanoica (part 1 of 2)
KEGG pathway mhw01110
Organism: Megasphaera hexanoica (Prokaryotes > Bacteria > other Bacillota > Megasphaera)
Derived from the reference map by orthology, which does not show that the pathway is active here.
Class: Pathway map

[Lysine biosynthesis, DAP aminotransferase pathway, aspartate => lysine (module M00527, complete in this genome)]
(1) L-Aspartate <=> 4-Phospho-L-aspartate. ATP + L-Aspartate <=> ADP + 4-Phospho-L-aspartate (R00480, EC 2.7.2.4). Catalysed by aspartate kinase: ACT01_10755.
(2) 4-Phospho-L-aspartate <=> L-Aspartate 4-semialdehyde. L-Aspartate 4-semialdehyde + Orthophosphate + NADP+ <=> 4-Phospho-L-aspartate + NADPH + H+ (R02291, EC 1.2.1.11). Catalysed by aspartate-semialdehyde dehydrogenase: ACT01_07675.
(3) L-Aspartate 4-semialdehyde <=> (2S,4S)-4-Hydroxy-2,3,4,5-tetrahydrodipicolinate. L-Aspartate 4-semialdehyde + Pyruvate <=> (2S,4S)-4-Hydroxy-2,3,4,5-tetrahydrodipicolinate + H2O (R10147, EC 4.3.3.7). Catalysed by 4-hydroxy-tetrahydrodipicolinate synthase: ACT01_07680.
(4) (2S,4S)-4-Hydroxy-2,3,4,5-tetrahydrodipicolinate <=> 2,3,4,5-Tetrahydrodipicolinate. 2,3,4,5-Tetrahydrodipicolinate + NAD+ + H2O <=> (2S,4S)-4-Hydroxy-2,3,4,5-tetrahydrodipicolinate + NADH + H+ (R04198, EC 1.17.1.8). Catalysed by 4-hydroxy-tetrahydrodipicolinate reductase: ACT01_07670. Alternatively: 2,3,4,5-Tetrahydrodipicolinate + NADP+ + H2O <=> (2S,4S)-4-Hydroxy-2,3,4,5-tetrahydrodipicolinate + NADPH + H+ (R04199, EC 1.17.1.8). Catalysed by 4-hydroxy-tetrahydrodipicolinate reductase: ACT01_07670.
(5) 2,3,4,5-Tetrahydrodipicolinate <=> LL-2,6-Diaminoheptanedioate. LL-2,6-Diaminoheptanedioate + 2-Oxoglutarate <=> 2,3,4,5-Tetrahydrodipicolinate + L-Glutamate + H2O (R07613, EC 2.6.1.83). Catalysed by LL-diaminopimelate aminotransferase: ACT01_03945.
(6) LL-2,6-Diaminoheptanedioate <=> meso-2,6-Diaminoheptanedioate (R02735, EC 5.1.1.7). Catalysed by diaminopimelate epimerase: ACT01_01875.
(7) meso-2,6-Diaminoheptanedioate <=> L-Lysine. meso-2,6-Diaminoheptanedioate <=> L-Lysine + CO2 (R00451, EC 4.1.1.20). Catalysed by diaminopimelate decarboxylase: ACT01_00035.

[Tryptophan biosynthesis, chorismate => tryptophan (module M00023, complete in this genome)]
(1) Chorismate <=> Anthranilate. Chorismate + Ammonia <=> Anthranilate + Pyruvate + H2O (R00985, EC 4.1.3.27). Catalysed by anthranilate synthase component I: ACT01_12550; anthranilate synthase component II: ACT01_12545. Alternatively: Chorismate + L-Glutamine <=> Anthranilate + Pyruvate + L-Glutamate (R00986, EC 4.1.3.27). Catalysed by anthranilate synthase component I: ACT01_12550; anthranilate synthase component II: ACT01_12545.
(2) Anthranilate <=> N-(5-Phospho-D-ribosyl)anthranilate. N-(5-Phospho-D-ribosyl)anthranilate + Diphosphate <=> Anthranilate + 5-Phospho-alpha-D-ribose 1-diphosphate (R01073, EC 2.4.2.18). Catalysed by anthranilate phosphoribosyltransferase: ACT01_12540.
(3) N-(5-Phospho-D-ribosyl)anthranilate <=> 1-(2-Carboxyphenylamino)-1-deoxy-D-ribulose 5-phosphate (R03509, EC 5.3.1.24). Catalysed by phosphoribosylanthranilate isomerase: ACT01_12530.
(4) 1-(2-Carboxyphenylamino)-1-deoxy-D-ribulose 5-phosphate <=> Indoleglycerol phosphate. 1-(2-Carboxyphenylamino)-1-deoxy-D-ribulose 5-phosphate <=> Indoleglycerol phosphate + CO2 + H2O (R03508, EC 4.1.1.48). Catalysed by indole-3-glycerol phosphate synthase: ACT01_12535.
(5) Indoleglycerol phosphate <=> L-Tryptophan. L-Serine + Indoleglycerol phosphate <=> L-Tryptophan + D-Glyceraldehyde 3-phosphate + H2O (R02722, EC 4.2.1.20). Catalysed by tryptophan synthase alpha chain: ACT01_12520; tryptophan synthase beta chain: ACT01_12525.

[Threonine biosynthesis, aspartate => homoserine => threonine (module M00018, complete in this genome)]
(1) L-Aspartate <=> 4-Phospho-L-aspartate. Reaction R00480 (ACT01_10755), as in step 1 of module M00527.
(2) 4-Phospho-L-aspartate <=> L-Aspartate 4-semialdehyde. Reaction R02291 (ACT01_07675), as in step 2 of module M00527.
(3) L-Aspartate 4-semialdehyde <=> L-Homoserine. L-Homoserine + NAD+ <=> L-Aspartate 4-semialdehyde + NADH + H+ (R01773, EC 1.1.1.3). Catalysed by homoserine dehydrogenase: ACT01_01290. Alternatively: L-Homoserine + NADP+ <=> L-Aspartate 4-semialdehyde + NADPH + H+ (R01775, EC 1.1.1.3). Catalysed by homoserine dehydrogenase: ACT01_01290.
(4) L-Homoserine <=> O-Phospho-L-homoserine. ATP + L-Homoserine <=> ADP + O-Phospho-L-homoserine (R01771, EC 2.7.1.39). Catalysed by homoserine kinase: ACT01_01285.
(5) O-Phospho-L-homoserine <=> L-Threonine. O-Phospho-L-homoserine + H2O <=> L-Threonine + Orthophosphate (R01466, EC 4.2.3.1). Catalysed by threonine synthase: ACT01_09505.

[Leucine biosynthesis, 2-oxoisovalerate => 2-oxoisocaproate (module M00432, complete in this genome)]
(1) 3-Methyl-2-oxobutanoic acid + Acetyl-CoA <=> alpha-Isopropylmalate. alpha-Isopropylmalate + CoA <=> Acetyl-CoA + 3-Methyl-2-oxobutanoic acid + H2O (R01213, EC 2.3.3.13). Catalysed by 2-isopropylmalate synthase: ACT01_08045.
(2) alpha-Isopropylmalate <=> (2R,3S)-3-Isopropylmalate. alpha-Isopropylmalate <=> 2-Isopropylmaleate + H2O (R03968, EC 4.2.1.33). Catalysed by 3-isopropylmalate/(R)-2-methylmalate dehydratase large subunit: ACT01_01740, ACT01_02065, ACT01_08050; 3-isopropylmalate/(R)-2-methylmalate dehydratase small subunit: ACT01_01750, ACT01_02070, leuD (ACT01_08055). Then: (2R,3S)-3-Isopropylmalate <=> 2-Isopropylmaleate + H2O (R04001, EC 4.2.1.33). Catalysed by 3-isopropylmalate/(R)-2-methylmalate dehydratase large subunit: ACT01_01740, ACT01_02065, ACT01_08050; 3-isopropylmalate/(R)-2-methylmalate dehydratase small subunit: ACT01_01750, ACT01_02070, leuD.
(3) (2R,3S)-3-Isopropylmalate => 4-Methyl-2-oxopentanoate. (2R,3S)-3-Isopropylmalate + NAD+ <=> (2S)-2-Isopropyl-3-oxosuccinate + NADH + H+ (R04426, EC 1.1.1.85). Catalysed by 3-isopropylmalate dehydrogenase: ACT01_08060. Then: 4-Methyl-2-oxopentanoate + CO2 <=> (2S)-2-Isopropyl-3-oxosuccinate (R01652). Non-enzymatic.

[Phenylalanine biosynthesis, chorismate => phenylpyruvate => phenylalanine (module M00024, complete in this genome)]
(1) Chorismate <=> Prephenate (R01715, EC 5.4.99.5). Catalysed by chorismate mutase: ACT01_00580; chorismate mutase: ACT01_01295; chorismate mutase / prephenate dehydratase: ACT01_11995.
(2) Prephenate <=> Phenylpyruvate. Prephenate <=> Phenylpyruvate + H2O + CO2 (R01373, EC 4.2.1.51). Catalysed by chorismate mutase / prephenate dehydratase: ACT01_11995.
(3) Phenylpyruvate <=> L-Phenylalanine. L-Phenylalanine + 2-Oxoglutarate <=> Phenylpyruvate + L-Glutamate (R00694, EC 2.6.1.1, 2.6.1.57, 2.6.1.9). Catalysed by histidinol-phosphate aminotransferase: ACT01_02120, ACT01_04125; aromatic-amino-acid transaminase: ACT01_12050, ACT01_12710, ACT01_13740; aspartate aminotransferase: ACT01_02535, ACT01_03340, ACT01_10870.

[Cysteine biosynthesis, serine => cysteine (module M00021, complete in this genome)]
(1) L-Serine <=> O-Acetyl-L-serine. L-Serine + Acetyl-CoA <=> O-Acetyl-L-serine + CoA (R00586, EC 2.3.1.30). Catalysed by serine O-acetyltransferase: ACT01_10800.
(2) O-Acetyl-L-serine + Hydrogen sulfide <=> L-Cysteine. O-Acetyl-L-serine + Hydrogen sulfide <=> L-Cysteine + Acetate (R00897, EC 2.5.1.47). Catalysed by cysteine synthase: ACT01_04015, ACT01_13395.

[Histidine biosynthesis, PRPP => histidine (module M00026, partly present)]
(1) 5-Phospho-alpha-D-ribose 1-diphosphate <=> 1-(5-Phospho-D-ribosyl)-ATP. 1-(5-Phospho-D-ribosyl)-ATP + Diphosphate <=> ATP + 5-Phospho-alpha-D-ribose 1-diphosphate (R01071, EC 2.4.2.17). Catalysed by ATP phosphoribosyltransferase: ACT01_04115; ATP phosphoribosyltransferase regulatory subunit: ACT01_04110.
(2) 1-(5-Phospho-D-ribosyl)-ATP <=> Phosphoribosyl-AMP. 1-(5-Phospho-D-ribosyl)-ATP + H2O <=> Phosphoribosyl-AMP + Diphosphate (R04035, EC 3.6.1.31). Catalysed by phosphoribosyl-AMP cyclohydrolase / phosphoribosyl-ATP pyrophosphohydrolase: ACT01_04150.
(3) Phosphoribosyl-AMP <=> 5-(5-Phospho-D-ribosylaminoformimino)-1-(5-phosphoribosyl)-imidazole-4-carboxamide. Phosphoribosyl-AMP + H2O <=> 5-(5-Phospho-D-ribosylaminoformimino)-1-(5-phosphoribosyl)-imidazole-4-carboxamide (R04037, EC 3.5.4.19). Catalysed by phosphoribosyl-AMP cyclohydrolase / phosphoribosyl-ATP pyrophosphohydrolase: ACT01_04150.
(4) 5-(5-Phospho-D-ribosylaminoformimino)-1-(5-phosphoribosyl)-imidazole-4-carboxamide <=> N-(5'-Phospho-D-1'-ribulosylformimino)-5-amino-1-(5''-phospho-D-ribosyl)-4-imidazolecarboxamide (R04640, EC 5.3.1.16). Catalysed by phosphoribosylformimino-5-aminoimidazole carboxamide ribotide isomerase: ACT01_04140.
(5) N-(5'-Phospho-D-1'-ribulosylformimino)-5-amino-1-(5''-phospho-D-ribosyl)-4-imidazolecarboxamide <=> D-erythro-1-(Imidazol-4-yl)glycerol 3-phosphate. N-(5'-Phospho-D-1'-ribulosylformimino)-5-amino-1-(5''-phospho-D-ribosyl)-4-imidazolecarboxamide + L-Glutamine <=> D-erythro-1-(Imidazol-4-yl)glycerol 3-phosphate + 1-(5'-Phosphoribosyl)-5-amino-4-imidazolecarboxamide + L-Glutamate (R04558, EC 4.3.2.10). Catalysed by imidazole glycerol-phosphate synthase subunit HisF: ACT01_04145; imidazole glycerol-phosphate synthase subunit HisH: hisH (ACT01_04135).
(6) D-erythro-1-(Imidazol-4-yl)glycerol 3-phosphate <=> 3-(Imidazol-4-yl)-2-oxopropyl phosphate. D-erythro-1-(Imidazol-4-yl)glycerol 3-phosphate <=> 3-(Imidazol-4-yl)-2-oxopropyl phosphate + H2O (R03457, EC 4.2.1.19). Catalysed by imidazoleglycerol-phosphate dehydratase: hisB (ACT01_04130).
(7) 3-(Imidazol-4-yl)-2-oxopropyl phosphate <=> L-Histidinol phosphate. L-Histidinol phosphate + 2-Oxoglutarate <=> 3-(Imidazol-4-yl)-2-oxopropyl phosphate + L-Glutamate (R03243, EC 2.6.1.9). Catalysed by histidinol-phosphate aminotransferase: ACT01_02120, ACT01_04125.
(8) L-Histidinol phosphate <=> L-Histidinol. Reaction R03013. No gene is listed for this step.
(9) L-Histidinol <=> L-Histidinal. L-Histidinol + NAD+ <=> L-Histidinal + NADH + H+ (R03012, EC 1.1.1.23). Catalysed by histidinol dehydrogenase: ACT01_04120.
(10) L-Histidinal <=> L-Histidine. L-Histidinal + H2O + NAD+ <=> L-Histidine + NADH + H+ (R01163, EC 1.1.1.23). Catalysed by histidinol dehydrogenase: ACT01_04120.

[Valine/isoleucine biosynthesis, pyruvate => valine / 2-oxobutanoate => isoleucine (module M00019, partly present)]
(1) Pyruvate <=> (S)-2-Acetolactate. (S)-2-Acetolactate + CO2 <=> 2 Pyruvate (R00226, EC 2.2.1.6). Catalysed by acetolactate synthase I/II/III large subunit: ACT01_02785, ACT01_09300, ACT01_13485; acetolactate synthase I/III small subunit: ACT01_02780, ACT01_13480.
(2) (S)-2-Acetolactate <=> 3-Hydroxy-3-methyl-2-oxobutanoic acid (R05071, EC 1.1.1.86). Catalysed by ketol-acid reductoisomerase: ACT01_02790, ACT01_13490.
(3) 3-Hydroxy-3-methyl-2-oxobutanoic acid <=> (R)-2,3-Dihydroxy-3-methylbutanoate. (R)-2,3-Dihydroxy-3-methylbutanoate + NADP+ <=> 3-Hydroxy-3-methyl-2-oxobutanoic acid + NADPH + H+ (R04440, EC 1.1.1.86). Catalysed by ketol-acid reductoisomerase: ACT01_02790, ACT01_13490.
- Alternative to steps 2-3: (S)-2-Acetolactate => (R)-2,3-Dihydroxy-3-methylbutanoate. (R)-2,3-Dihydroxy-3-methylbutanoate + NADP+ <=> (S)-2-Acetolactate + NADPH + H+ (R04439, EC 1.1.1.86). Catalysed by ketol-acid reductoisomerase: ACT01_02790, ACT01_13490.
(4) (R)-2,3-Dihydroxy-3-methylbutanoate <=> 3-Methyl-2-oxobutanoic acid. (R)-2,3-Dihydroxy-3-methylbutanoate <=> 3-Methyl-2-oxobutanoic acid + H2O (R04441, EC 4.2.1.9). Catalysed by dihydroxy-acid dehydratase: ACT01_02740, ACT01_02770, ACT01_02970, ACT01_02980, ACT01_04275.
(5) 3-Methyl-2-oxobutanoic acid <=> L-Valine. Reaction R01214. No gene is listed for this step.
(6) New starting compound: 2-Oxobutanoate <=> (S)-2-Aceto-2-hydroxybutanoate. Pyruvate + 2-Oxobutanoate <=> (S)-2-Aceto-2-hydroxybutanoate + CO2 (R08648, EC 2.2.1.6). Catalysed by acetolactate synthase I/II/III large subunit: ACT01_02785, ACT01_09300, ACT01_13485; acetolactate synthase I/III small subunit: ACT01_02780, ACT01_13480.
(7) (S)-2-Aceto-2-hydroxybutanoate <=> (R)-3-Hydroxy-3-methyl-2-oxopentanoate (R05069, EC 1.1.1.86). Catalysed by ketol-acid reductoisomerase: ACT01_02790, ACT01_13490.
(8) (R)-3-Hydroxy-3-methyl-2-oxopentanoate <=> (R)-2,3-Dihydroxy-3-methylpentanoate. (R)-2,3-Dihydroxy-3-methylpentanoate + NADP+ <=> (R)-3-Hydroxy-3-methyl-2-oxopentanoate + NADPH + H+ (R05068, EC 1.1.1.86). Catalysed by ketol-acid reductoisomerase: ACT01_02790, ACT01_13490.
(9) (R)-2,3-Dihydroxy-3-methylpentanoate <=> (S)-3-Methyl-2-oxopentanoic acid. (R)-2,3-Dihydroxy-3-methylpentanoate <=> (S)-3-Methyl-2-oxopentanoic acid + H2O (R05070, EC 4.2.1.9). Catalysed by dihydroxy-acid dehydratase: ACT01_02740, ACT01_02770, ACT01_02970, ACT01_02980, ACT01_04275.
(10) (S)-3-Methyl-2-oxopentanoic acid <=> L-Isoleucine. Reaction R02199. No gene is listed for this step.

[Riboflavin biosynthesis, plants and bacteria, GTP => riboflavin/FMN/FAD (module M00125, partly present)]
(1) GTP <=> 2,5-Diamino-6-(5-phospho-D-ribosylamino)pyrimidin-4(3H)-one. GTP + 4 H2O <=> Formate + 2,5-Diamino-6-(5-phospho-D-ribosylamino)pyrimidin-4(3H)-one + 2 Orthophosphate (R00425, EC 3.5.4.25). Catalysed by 3,4-dihydroxy 2-butanone 4-phosphate synthase / GTP cyclohydrolase II: ribB (ACT01_11610), ACT01_04575.
(2) 2,5-Diamino-6-(5-phospho-D-ribosylamino)pyrimidin-4(3H)-one <=> 5-Amino-6-(5'-phosphoribosylamino)uracil. 2,5-Diamino-6-(5-phospho-D-ribosylamino)pyrimidin-4(3H)-one + H2O <=> 5-Amino-6-(5'-phosphoribosylamino)uracil + Ammonia (R03459, EC 3.5.4.26). Catalysed by diaminohydroxyphosphoribosylaminopyrimidine deaminase / 5-amino-6-(5-phosphoribosylamino)uracil reductase: ACT01_07860.
(3) 5-Amino-6-(5'-phosphoribosylamino)uracil <=> 5-Amino-6-(5'-phospho-D-ribitylamino)uracil. 5-Amino-6-(5'-phospho-D-ribitylamino)uracil + NADP+ <=> 5-Amino-6-(5'-phosphoribosylamino)uracil + NADPH + H+ (R03458, EC 1.1.1.193). Catalysed by diaminohydroxyphosphoribosylaminopyrimidine deaminase / 5-amino-6-(5-phosphoribosylamino)uracil reductase: ACT01_07860.
(4) 5-Amino-6-(5'-phospho-D-ribitylamino)uracil <=> 5-Amino-6-(1-D-ribitylamino)uracil. Reaction R07280. No gene is listed for this step.
(5) New starting compound: D-Ribulose 5-phosphate <=> L-3,4-Dihydroxybutan-2-one 4-phosphate. D-Ribulose 5-phosphate <=> L-3,4-Dihydroxybutan-2-one 4-phosphate + Formate (R07281, EC 4.1.99.12). Catalysed by 3,4-dihydroxy 2-butanone 4-phosphate synthase: ribB; 3,4-dihydroxy 2-butanone 4-phosphate synthase / GTP cyclohydrolase II: ribB, ACT01_04575.
(6) 5-Amino-6-(1-D-ribitylamino)uracil + L-3,4-Dihydroxybutan-2-one 4-phosphate <=> 6,7-Dimethyl-8-(D-ribityl)lumazine. 5-Amino-6-(1-D-ribitylamino)uracil + L-3,4-Dihydroxybutan-2-one 4-phosphate <=> 6,7-Dimethyl-8-(D-ribityl)lumazine + 2 H2O + Orthophosphate (R04457, EC 2.5.1.78). Catalysed by 6,7-dimethyl-8-ribityllumazine synthase: ribH (ACT01_07870).
(7) 6,7-Dimethyl-8-(D-ribityl)lumazine <=> Riboflavin. 2 6,7-Dimethyl-8-(D-ribityl)lumazine <=> Riboflavin + 5-Amino-6-(1-D-ribitylamino)uracil (R00066, EC 2.5.1.9). Catalysed by riboflavin synthase: ACT01_07865.
(8) Riboflavin <=> FMN. ATP + Riboflavin <=> ADP + FMN (R00549, EC 2.7.1.26). Catalysed by riboflavin kinase / FMN adenylyltransferase: ACT01_05530.
(9) FMN <=> FAD. ATP + FMN <=> Diphosphate + FAD (R00161, EC 2.7.7.2). Catalysed by riboflavin kinase / FMN adenylyltransferase: ACT01_05530.

[Heme biosynthesis, plants and bacteria, glutamate => heme (module M00121, partly present)]
(1) L-Glutamate <=> L-Glutamyl-tRNA(Glu). tRNA(Glu) + L-Glutamate + ATP <=> L-Glutamyl-tRNA(Glu) + Diphosphate + AMP (R05578, EC 6.1.1.17). Catalysed by glutamyl-tRNA synthetase: ACT01_00390.
(2) L-Glutamyl-tRNA(Glu) <=> (S)-4-Amino-5-oxopentanoate. L-Glutamyl-tRNA(Glu) + NADPH + H+ <=> (S)-4-Amino-5-oxopentanoate + tRNA(Glu) + NADP+ (R04109, EC 1.2.1.70). Catalysed by glutamyl-tRNA reductase: ACT01_04010.
(3) (S)-4-Amino-5-oxopentanoate <=> 5-Aminolevulinate. 5-Aminolevulinate <=> (S)-4-Amino-5-oxopentanoate (R02272, EC 5.4.3.8). Catalysed by glutamate-1-semialdehyde 2,1-aminomutase: ACT01_04005.
(4) 5-Aminolevulinate <=> Porphobilinogen. 2 5-Aminolevulinate <=> Porphobilinogen + 2 H2O (R00036, EC 4.2.1.24). Catalysed by porphobilinogen synthase: ACT01_04055.
(5) Porphobilinogen <=> Hydroxymethylbilane. 4 Porphobilinogen + H2O <=> Hydroxymethylbilane + 4 Ammonia (R00084, EC 2.5.1.61). Catalysed by hydroxymethylbilane synthase: ACT01_04065.
(6) Hydroxymethylbilane <=> Uroporphyrinogen III. Hydroxymethylbilane <=> Uroporphyrinogen III + H2O (R03165, EC 4.2.1.75). Catalysed by uroporphyrinogen III methyltransferase / synthase: ACT01_04060.
(7) Uroporphyrinogen III <=> Coproporphyrinogen III. Uroporphyrinogen III <=> Coproporphyrinogen III + 4 CO2 (R03197, EC 4.1.1.37). Catalysed by uroporphyrinogen decarboxylase: ACT01_03645.
(8) Coproporphyrinogen III <=> Protoporphyrinogen IX. Reaction R03220 or R06895. No gene is listed for this step.
(9) Protoporphyrinogen IX => Protoporphyrin. Reaction R03222 or R09489 or R12605. No gene is listed for this step.
(10) Protoporphyrin <=> Heme. Reaction R00310. No gene is listed for this step.

[Siroheme biosynthesis, glutamyl-tRNA => siroheme (module M00846, partly present)]
(1) L-Glutamyl-tRNA(Glu) <=> (S)-4-Amino-5-oxopentanoate. Reaction R04109 (ACT01_04010), as in step 2 of module M00121.
(2) (S)-4-Amino-5-oxopentanoate <=> 5-Aminolevulinate. Reaction R02272 (ACT01_04005), as in step 3 of module M00121.
(3) 5-Aminolevulinate <=> Porphobilinogen. Reaction R00036 (ACT01_04055), as in step 4 of module M00121.
(4) Porphobilinogen <=> Hydroxymethylbilane. Reaction R00084 (ACT01_04065), as in step 5 of module M00121.
(5) Hydroxymethylbilane <=> Uroporphyrinogen III. Reaction R03165 (ACT01_04060), as in step 6 of module M00121.
(6) Uroporphyrinogen III <=> Precorrin 2. 2 S-Adenosyl-L-methionine + Uroporphyrinogen III <=> 2 S-Adenosyl-L-homocysteine + Precorrin 2 (R03194, EC 2.1.1.107). Catalysed by uroporphyrinogen III methyltransferase / synthase: ACT01_04060.
(7) Precorrin 2 <=> Sirohydrochlorin. Precorrin 2 + NAD+ <=> Sirohydrochlorin + NADH + H+ (R03947, EC 1.3.1.76). Catalysed by precorrin-2 dehydrogenase: ACT01_04070.
(8) Sirohydrochlorin <=> Siroheme. Reaction R02864. No gene is listed for this step.

[Shikimate pathway, phosphoenolpyruvate + erythrose-4P => chorismate (module M00022, partly present)]
(1) Phosphoenolpyruvate + D-Erythrose 4-phosphate <=> 2-Dehydro-3-deoxy-D-arabino-heptonate 7-phosphate. Phosphoenolpyruvate + D-Erythrose 4-phosphate + H2O <=> 2-Dehydro-3-deoxy-D-arabino-heptonate 7-phosphate + Orthophosphate (R01826, EC 2.5.1.54). Catalysed by 3-deoxy-7-phosphoheptulonate synthase: ACT01_03885.
(2) 2-Dehydro-3-deoxy-D-arabino-heptonate 7-phosphate <=> 3-Dehydroquinate. 2-Dehydro-3-deoxy-D-arabino-heptonate 7-phosphate <=> 3-Dehydroquinate + Orthophosphate (R03083, EC 4.2.3.4). Catalysed by 3-dehydroquinate synthase: ACT01_12010.
(3) 3-Dehydroquinate <=> 3-Dehydroshikimate. 3-Dehydroquinate <=> 3-Dehydroshikimate + H2O (R03084, EC 4.2.1.10). Catalysed by 3-dehydroquinate dehydratase I: ACT01_11980.
(4) 3-Dehydroshikimate <=> Shikimate. Reaction R02413. No gene is listed for this step.
(5) Shikimate <=> Shikimate 3-phosphate. ATP + Shikimate <=> ADP + Shikimate 3-phosphate (R02412, EC 2.7.1.71). Catalysed by shikimate kinase: ACT01_10305, ACT01_11985.
(6) Shikimate 3-phosphate <=> 5-O-(1-Carboxyvinyl)-3-phosphoshikimate. Phosphoenolpyruvate + Shikimate 3-phosphate <=> Orthophosphate + 5-O-(1-Carboxyvinyl)-3-phosphoshikimate (R03460, EC 2.5.1.19). Catalysed by 3-phosphoshikimate 1-carboxyvinyltransferase: ACT01_12005.
(7) 5-O-(1-Carboxyvinyl)-3-phosphoshikimate <=> Chorismate. 5-O-(1-Carboxyvinyl)-3-phosphoshikimate <=> Chorismate + Orthophosphate (R01714, EC 4.2.3.5). Catalysed by chorismate synthase: ACT01_12000.

[C5 isoprenoid biosynthesis, non-mevalonate pathway (module M00096, partly present)]
(1) D-Glyceraldehyde 3-phosphate + Pyruvate <=> 1-Deoxy-D-xylulose 5-phosphate. Reaction R05636. No gene is listed for this step.
(2) 1-Deoxy-D-xylulose 5-phosphate <=> 2-C-Methyl-D-erythritol 4-phosphate. 2-C-Methyl-D-erythritol 4-phosphate + NADP+ <=> 1-Deoxy-D-xylulose 5-phosphate + NADPH + H+ (R05688, EC 1.1.1.267). Catalysed by 1-deoxy-D-xylulose-5-phosphate reductoisomerase: ACT01_09925.
(3) 2-C-Methyl-D-erythritol 4-phosphate <=> 4-(Cytidine 5'-diphospho)-2-C-methyl-D-erythritol. 2-C-Methyl-D-erythritol 4-phosphate + CTP <=> 4-(Cytidine 5'-diphospho)-2-C-methyl-D-erythritol + Diphosphate (R05633, EC 2.7.7.60). Catalysed by 2-C-methyl-D-erythritol 4-phosphate cytidylyltransferase / 2-C-methyl-D-erythritol 2,4-cyclodiphosphate synthase: ACT01_06505.
(4) 4-(Cytidine 5'-diphospho)-2-C-methyl-D-erythritol <=> 2-Phospho-4-(cytidine 5'-diphospho)-2-C-methyl-D-erythritol. 4-(Cytidine 5'-diphospho)-2-C-methyl-D-erythritol + ATP <=> 2-Phospho-4-(cytidine 5'-diphospho)-2-C-methyl-D-erythritol + ADP (R05634, EC 2.7.1.148). Catalysed by 4-diphosphocytidyl-2-C-methyl-D-erythritol kinase: ACT01_04755.
(5) 2-Phospho-4-(cytidine 5'-diphospho)-2-C-methyl-D-erythritol <=> 2-C-Methyl-D-erythritol 2,4-cyclodiphosphate. 2-Phospho-4-(cytidine 5'-diphospho)-2-C-methyl-D-erythritol <=> 2-C-Methyl-D-erythritol 2,4-cyclodiphosphate + CMP (R05637, EC 4.6.1.12). Catalysed by 2-C-methyl-D-erythritol 4-phosphate cytidylyltransferase / 2-C-methyl-D-erythritol 2,4-cyclodiphosphate synthase: ACT01_06505.
(6) 2-C-Methyl-D-erythritol 2,4-cyclodiphosphate <=> 1-Hydroxy-2-methyl-2-butenyl 4-diphosphate. 2-C-Methyl-D-erythritol 2,4-cyclodiphosphate + 2 Reduced ferredoxin <=> 1-Hydroxy-2-methyl-2-butenyl 4-diphosphate + H2O + 2 Oxidized ferredoxin (R08689, EC 1.17.7.1). Catalysed by (E)-4-hydroxy-3-methylbut-2-enyl-diphosphate synthase: ACT01_08030. Alternatively: 1-Hydroxy-2-methyl-2-butenyl 4-diphosphate + H2O + Oxidized flavodoxin <=> 2-C-Methyl-D-erythritol 2,4-cyclodiphosphate + Reduced flavodoxin (R10859, EC 1.17.7.3). Catalysed by (E)-4-hydroxy-3-methylbut-2-enyl-diphosphate synthase: ACT01_08030.
(7) 1-Hydroxy-2-methyl-2-butenyl 4-diphosphate <=> Isopentenyl diphosphate. Reaction R05884. No gene is listed for this step.
(8) Isopentenyl diphosphate <=> Dimethylallyl diphosphate. Reaction R01123. No gene is listed for this step.

[Ornithine-ammonia cycle (module M00978, partly present)]
(1) Ammonia <=> L-Glutamine. ATP + L-Glutamate + Ammonia <=> ADP + Orthophosphate + L-Glutamine (R00253, EC 6.3.1.2). Catalysed by glutamine synthetase: ACT01_09130.
(2) L-Glutamine <=> Carbamoyl phosphate. 2 ATP + L-Glutamine + HCO3- + H2O <=> 2 ADP + Orthophosphate + L-Glutamate + Carbamoyl phosphate (R00575, EC 6.3.5.5). Catalysed by carbamoyl-phosphate synthase large subunit: ACT01_01025, ACT01_05590; carbamoyl-phosphate synthase small subunit: ACT01_01030.
(3) Carbamoyl phosphate <=> L-Citrulline. Carbamoyl phosphate + L-Ornithine <=> Orthophosphate + L-Citrulline (R01398, EC 2.1.3.3). Catalysed by ornithine carbamoyltransferase: ACT01_05565.
(4) L-Citrulline <=> N-(L-Arginino)succinate. ATP + L-Citrulline + L-Aspartate <=> AMP + Diphosphate + N-(L-Arginino)succinate (R01954, EC 6.3.4.5). Catalysed by argininosuccinate synthase: ACT01_04915.
(5) N-(L-Arginino)succinate <=> L-Arginine. N-(L-Arginino)succinate <=> Fumarate + L-Arginine (R01086, EC 4.3.2.1). Catalysed by argininosuccinate lyase: ACT01_04920.
(6) L-Arginine <=> CO2 + Ammonia. Reaction R13308. No gene is listed for this step.

[C10-C20 isoprenoid biosynthesis, bacteria (module M00364, partly present)]
(1) Dimethylallyl diphosphate + Isopentenyl diphosphate <=> Geranyl diphosphate. Dimethylallyl diphosphate + Isopentenyl diphosphate <=> Diphosphate + Geranyl diphosphate (R01658, EC 2.5.1.1). Catalysed by geranylgeranyl diphosphate synthase, type II: ACT01_07640.
(2) Geranyl diphosphate + Isopentenyl diphosphate <=> trans,trans-Farnesyl diphosphate. Geranyl diphosphate + Isopentenyl diphosphate <=> Diphosphate + trans,trans-Farnesyl diphosphate (R02003, EC 2.5.1.10). Catalysed by geranylgeranyl diphosphate synthase, type II: ACT01_07640.
(3) trans,trans-Farnesyl diphosphate + Isopentenyl diphosphate <=> Geranylgeranyl diphosphate. trans,trans-Farnesyl diphosphate + Isopentenyl diphosphate <=> Diphosphate + Geranylgeranyl diphosphate (R02061, EC 2.5.1.29). Catalysed by geranylgeranyl diphosphate synthase, type II: ACT01_07640.

[Trehalose biosynthesis, D-glucose-1P => trehalose (module M00565, partly present)]
(1) D-Glucose 1-phosphate <=> ADP-glucose. ATP + D-Glucose 1-phosphate <=> Diphosphate + ADP-glucose (R00948, EC 2.7.7.27). Catalysed by glucose-1-phosphate adenylyltransferase: glgC (ACT01_08110), ACT01_08115.
(2) ADP-glucose <=> Amylose. ADP-glucose + Amylose <=> ADP + Amylose (R02421, EC 2.4.1.21). Catalysed by starch synthase: ACT01_08130.
(3) Amylose <=> Starch (R02110, EC 2.4.1.18). Catalysed by 1,4-alpha-glucan branching enzyme: ACT01_08125.
(4) Starch <=> Maltodextrin. Reaction R11261. No gene is listed for this step.
(5) Maltodextrin <=> 1-alpha-D-[(1->4)-alpha-D-Glucosyl](n-1)-alpha-D-glucopyranoside. Reaction R01824. No gene is listed for this step.
(6) 1-alpha-D-[(1->4)-alpha-D-Glucosyl](n-1)-alpha-D-glucopyranoside <=> alpha,alpha-Trehalose. Reaction R11256. No gene is listed for this step.

[Further reactions]
- Acetyl-CoA <=> Acetoacetyl-CoA. 2 Acetyl-CoA <=> CoA + Acetoacetyl-CoA (R00238, EC 2.3.1.9). Catalysed by acetyl-CoA C-acetyltransferase: ACT01_07765.
- (S)-3-Hydroxy-3-methylglutaryl-CoA <=> (R)-Mevalonate. (R)-Mevalonate + CoA + 2 NAD+ <=> (S)-3-Hydroxy-3-methylglutaryl-CoA + 2 NADH + 2 H+ (R02081, EC 1.1.1.88). Catalysed by hydroxymethylglutaryl-CoA reductase: ACT01_03910.
- 2-Phosphoglycolate <=> Glycolate. 2-Phosphoglycolate + H2O <=> Glycolate + Orthophosphate (R01334, EC 3.1.3.18). Catalysed by phosphoglycolate phosphatase: ACT01_00400, ACT01_00890, ACT01_05250.
- Glycolate + Oxygen <=> Glyoxylate + Hydrogen peroxide (R00475, EC 1.1.3.15). Catalysed by glycolate dehydrogenase FAD-linked subunit: ACT01_03635, ACT01_04770, ACT01_13365.
- Glyoxylate + L-Glutamate <=> 2-Oxoglutarate + Glycine. Glycine + 2-Oxoglutarate <=> Glyoxylate + L-Glutamate (R00372, EC 2.6.1.-). Catalysed by 2-aminoadipate transaminase: ACT01_05535, ACT01_05540, ACT01_13500.
- Anthraniloyl-CoA <=> 2-Methylquinolin-4-ol. Anthraniloyl-CoA + 2 Malonyl-CoA <=> 2-Methylquinolin-4-ol + 3 CO2 + 3 CoA (R12049, EC 2.3.1.-). Catalysed by acyl carrier protein: ACT01_05055.
- Indoleglycerol phosphate <=> Indole. Indoleglycerol phosphate <=> Indole + D-Glyceraldehyde 3-phosphate (R02340, EC 4.2.1.20). Catalysed by tryptophan synthase alpha chain: ACT01_12520; tryptophan synthase beta chain: ACT01_12525.
- L-Methionine <=> S-Adenosyl-L-methionine. Orthophosphate + Diphosphate + S-Adenosyl-L-methionine <=> ATP + L-Methionine + H2O (R00177, EC 2.5.1.6). Catalysed by S-adenosylmethionine synthetase: ACT01_09145.
